Pathway: ABC transporters - Exiguobacterium sp. N4-1P
KEGG pathway exi02010
Organism: Exiguobacterium sp. N4-1P (Prokaryotes > Bacteria > Bacilli > Exiguobacterium)
Genes are placed on KEGG's reference pathway by orthology. The organism may not use every step.
Only part of this genome's gene assignments is listed here.
Class: Environmental Information Processing > Membrane transport

The ATP-binding cassette (ABC) transporters form one of the largest known protein families, and are widespread in bacteria, archaea, and eukaryotes. They couple ATP hydrolysis to active transport of a wide variety of substrates such as ions, sugars, lipids, sterols, peptides, proteins, and drugs. The structure of a prokaryotic ABC transporter usually consists of three components; typically two integral membrane proteins each having six transmembrane segments, two peripheral proteins that bind and hydrolyze ATP, and a periplasmic (or lipoprotein) substrate-binding protein. Many of the genes for the three components form operons as in fact observed in many bacterial and archaeal genomes. On the other hand, in a typical eukaryotic ABC transporter, the membrane spanning protein and the ATP-binding protein are fused, forming a multi-domain protein with the membrane-spanning domain (MSD) and the nucleotide-binding domain (NBD).

Interactions and regulation (reference wiring, genes placed by orthology)
  Key: -> activation, -| inhibition, => induced expression, =| repressed expression, --- binding, -+- dissociation, ..> indirect effect, -/- lost interaction, ... state change.
  Orthophosphate is linked to the complex of pstA + pstC (relation type not given)
  L-Glutamine is linked to A0126_18615 [glnQ] (relation type not given)
  Spermidine/Putrescine is linked to A0126_12420 [potB] (relation type not given)
  L-Cystine is linked to A0126_08455 [tcyB] (relation type not given)
  L-Arginine/L-Lysine/L-Histidine is linked to A0126_04770 [artR] (relation type not given)
  Galactose oligosaccharide/Cyclomaltodextrin/Maltodextrin is linked to A0126_03780 [cycB] (relation type not given)
  D-Methionine is linked to A0126_05835 [metQ] (relation type not given)
  Oligopeptide is linked to A0126_10135 [oppA]/A0126_10150 [oppA] (relation type not given)
  Cellobiose is linked to A0126_01620 [cebG] (relation type not given)

Genes
  pstC (A0126_04365): phosphate transport system permease protein [K02037]
  pstA (A0126_04370): phosphate transport system permease protein [K02038]
  A0126_05835: ABC transporter substrate-binding protein [K02073]
  ftsE (A0126_11935): cell division transport system ATP-binding protein [K09812]
  A0126_08455: cysteine ABC transporter permease [K10009]
  A0126_18615: amino acid ABC transporter ATP-binding protein [K10038; EC 7.4.2.1]
  A0126_01620: sugar ABC transporter permease [K10242]
  A0126_12420: spermidine/putrescine ABC transporter permease [K11071]
  A0126_10135: 4-phytase [K15580]
  A0126_10150: peptide ABC transporter substrate-binding protein [K15580]
  A0126_03780: cyclodextrin-binding protein [K15770]
  cydC (A0126_00915): ATP-binding cassette, subfamily C, bacterial CydC [K16012]
  cydD (A0126_00910): ATP-binding cassette, subfamily C, bacterial CydD [K16013]
  A0126_04770: peptide ABC transporter ATP-binding protein [K23060; EC 7.4.2.1]
